One subsystem of blankName (saracardoso/Metabolic_Models), a genome-scale metabolic model of Homo sapiens: 4034 reactions and 586 genes (part 9 of 20).

- NEFA blood pool in → 0.0048 (10Z)-heptadecenoic acid + 0.0016 (11Z,14Z)-eicosadienoic acid + 0.0016 (11Z,14Z,17Z)-eicosatrienoic acid + 0.0001 (13Z)-eicosenoic acid + 0.0001 (13Z)-octadecenoic acid + 0.0001 (13Z,16Z)-docosadienoic acid + 0.0001 (4Z,7Z,10Z,13Z,16Z)-DPA + 0.0001 (6Z,9Z)-octadecadienoic acid + 0.0001 (6Z,9Z,12Z,15Z,18Z)-TPA + 0.0001 (6Z,9Z,12Z,15Z,18Z,21Z)-THA + 0.0001 (7Z)-octadecenoic acid + 0.0001 (7Z)-tetradecenoic acid + 0.0001 (9E)-tetradecenoic acid + 0.0001 (9Z,12Z,15Z,18Z)-TTA + 0.0001 (9Z,12Z,15Z,18Z,21Z)-TPA + 0.0001 10,13,16,19-docosatetraenoic acid + 0.0001 10,13,16-docosatriynoic acid + 0.0001 12,15,18,21-tetracosatetraenoic acid + 0.0001 13,16,19-docosatrienoic acid + 0.0001 7-palmitoleic acid + 0.0001 8,11-eicosadienoic acid + 0.0001 9-eicosenoic acid + 0.0001 9-heptadecylenic acid + 0.0017 adrenic acid + 0.0137 arachidonate + 0.0007 behenic acid + 0.0005 cerotic acid + 0.0001 cis-cetoleic acid + 0.0002 cis-erucic acid + 0.0001 cis-gondoic acid + 0.0001 cis-vaccenic acid + 0.0046 DHA + 0.0025 dihomo-gamma-linolenate + 0.0019 DPA + 0.0011 eicosanoate + 0.0001 elaidate + 0.002 EPA + 0.0048 gamma-linolenate + 0.0001 henicosanoic acid + 0.0034 lauric acid + 0.0012 lignocerate + 0.071 linoleate + 0.0005 linolenate + 0.0056 margaric acid + 0.0005 mead acid + 0.0283 myristic acid + 0.0003 nervonic acid + 0.0001 nonadecylic acid + 0.3746 oleate + 0.0001 omega-3-arachidonic acid + 0.2949 palmitate + 0.0686 palmitolate + 0.003 pentadecylic acid + 0.0001 physeteric acid + 0.1031 stearate + 0.0001 stearidonic acid + 0.0002 tricosanoic acid + 0.0001 tridecylic acid + 0.0001 ximenic acid in the extracellular. MAR00015, no gene assigned. Closed in the default model.
- (10Z)-heptadecenoic acid [extracellular] → (10Z)-heptadecenoic acid [cytosol]. MAR00240, encoded by SLC27A6 or FABP3 or SLC27A1 or CD36 or SLC27A3 or FABP2 or FABP1 or FABP7 or FABP5 or SLC27A4 or FABP6 or FABP4 or FABP12 or FABP9.
- (10Z)-heptadecenoic acid [cytosol] + ATP [cytosol] + H2O [cytosol] → (10Z)-heptadecenoic acid [extracellular] + ADP [cytosol] + H+ [cytosol] + Pi [cytosol]. MAR00243, encoded by ABCA1. Closed in the default model.
- (11Z,14Z)-eicosadienoic acid [extracellular] → (11Z,14Z)-eicosadienoic acid [cytosol]. MAR00428, encoded by SLC27A6 or FABP3 or SLC27A1 or CD36 or SLC27A3 or FABP2 or FABP1 or FABP7 or FABP5 or SLC27A4 or FABP6 or FABP4 or FABP12 or FABP9.
- (11Z,14Z)-eicosadienoic acid [cytosol] + ATP [cytosol] + H2O [cytosol] → (11Z,14Z)-eicosadienoic acid [extracellular] + ADP [cytosol] + H+ [cytosol] + Pi [cytosol]. MAR00431, encoded by ABCA1. Closed in the default model.
- (11Z,14Z,17Z)-eicosatrienoic acid [extracellular] → (11Z,14Z,17Z)-eicosatrienoic acid [cytosol]. MAR00380, encoded by SLC27A6 or FABP3 or SLC27A1 or CD36 or SLC27A3 or FABP2 or FABP1 or FABP7 or FABP5 or SLC27A4 or FABP6 or FABP4 or FABP12 or FABP9.
- (11Z,14Z,17Z)-eicosatrienoic acid [cytosol] + ATP [cytosol] + H2O [cytosol] → (11Z,14Z,17Z)-eicosatrienoic acid [extracellular] + ADP [cytosol] + H+ [cytosol] + Pi [cytosol]. MAR00383, encoded by ABCA1. Closed in the default model.
- (13Z)-eicosenoic acid [extracellular] → (13Z)-eicosenoic acid [cytosol]. MAR00288, encoded by SLC27A6 or FABP3 or SLC27A1 or CD36 or SLC27A3 or FABP2 or FABP1 or FABP7 or FABP5 or SLC27A4 or FABP6 or FABP4 or FABP12 or FABP9.
- (13Z)-eicosenoic acid [cytosol] + ATP [cytosol] + H2O [cytosol] → (13Z)-eicosenoic acid [extracellular] + ADP [cytosol] + H+ [cytosol] + Pi [cytosol]. MAR00291, encoded by ABCA1. Closed in the default model.
- (13Z)-octadecenoic acid [extracellular] → (13Z)-octadecenoic acid [cytosol]. MAR00254, encoded by SLC27A6 or FABP3 or SLC27A1 or CD36 or SLC27A3 or FABP2 or FABP1 or FABP7 or FABP5 or SLC27A4 or FABP6 or FABP4 or FABP12 or FABP9. Closed in the default model.
- (13Z)-octadecenoic acid [cytosol] + ATP [cytosol] + H2O [cytosol] → (13Z)-octadecenoic acid [extracellular] + ADP [cytosol] + H+ [cytosol] + Pi [cytosol]. MAR00257, encoded by ABCA1. Closed in the default model.
- (13Z,16Z)-docosadienoic acid [extracellular] → (13Z,16Z)-docosadienoic acid [cytosol]. MAR00432, encoded by SLC27A6 or FABP3 or SLC27A1 or CD36 or SLC27A3 or FABP2 or FABP1 or FABP7 or FABP5 or SLC27A4 or FABP6 or FABP4 or FABP12 or FABP9. Closed in the default model.
- (13Z,16Z)-docosadienoic acid [cytosol] + ATP [cytosol] + H2O [cytosol] → (13Z,16Z)-docosadienoic acid [extracellular] + ADP [cytosol] + H+ [cytosol] + Pi [cytosol]. MAR00435, encoded by ABCA1.
- (4Z,7Z,10Z,13Z,16Z)-DPA [extracellular] → (4Z,7Z,10Z,13Z,16Z)-DPA [cytosol]. MAR00424, encoded by SLC27A6 or FABP3 or SLC27A1 or CD36 or SLC27A3 or FABP2 or FABP1 or FABP7 or FABP5 or SLC27A4 or FABP6 or FABP4 or FABP12 or FABP9. Closed in the default model.
- (4Z,7Z,10Z,13Z,16Z)-DPA [cytosol] + ATP [cytosol] + H2O [cytosol] → (4Z,7Z,10Z,13Z,16Z)-DPA [extracellular] + ADP [cytosol] + H+ [cytosol] + Pi [cytosol]. MAR00427, encoded by ABCA1. Closed in the default model.
- (6Z,9Z)-octadecadienoic acid [extracellular] → (6Z,9Z)-octadecadienoic acid [cytosol]. MAR00274, encoded by SLC27A6 or FABP3 or SLC27A1 or CD36 or SLC27A3 or FABP2 or FABP1 or FABP7 or FABP5 or SLC27A4 or FABP6 or FABP4 or FABP12 or FABP9. Closed in the default model.
- (6Z,9Z)-octadecadienoic acid [cytosol] + ATP [cytosol] + H2O [cytosol] → (6Z,9Z)-octadecadienoic acid [extracellular] + ADP [cytosol] + H+ [cytosol] + Pi [cytosol]. MAR00277, encoded by ABCA1. Closed in the default model.
- (6Z,9Z,12Z,15Z,18Z)-TPA [extracellular] → (6Z,9Z,12Z,15Z,18Z)-TPA [cytosol]. MAR00420, encoded by SLC27A6 or FABP3 or SLC27A1 or CD36 or SLC27A3 or FABP2 or FABP1 or FABP7 or FABP5 or SLC27A4 or FABP6 or FABP4 or FABP12 or FABP9.
- (6Z,9Z,12Z,15Z,18Z)-TPA [cytosol] + ATP [cytosol] + H2O [cytosol] → (6Z,9Z,12Z,15Z,18Z)-TPA [extracellular] + ADP [cytosol] + H+ [cytosol] + Pi [cytosol]. MAR00423, encoded by ABCA1. Closed in the default model.
- (6Z,9Z,12Z,15Z,18Z,21Z)-THA [extracellular] → (6Z,9Z,12Z,15Z,18Z,21Z)-THA [cytosol]. MAR00372, encoded by SLC27A6 or FABP3 or SLC27A1 or CD36 or SLC27A3 or FABP2 or FABP1 or FABP7 or FABP5 or SLC27A4 or FABP6 or FABP4 or FABP12 or FABP9.
- (6Z,9Z,12Z,15Z,18Z,21Z)-THA [cytosol] + ATP [cytosol] + H2O [cytosol] → (6Z,9Z,12Z,15Z,18Z,21Z)-THA [extracellular] + ADP [cytosol] + H+ [cytosol] + Pi [cytosol]. MAR00375, encoded by ABCA1. Closed in the default model.
- (7Z)-octadecenoic acid [extracellular] → (7Z)-octadecenoic acid [cytosol]. MAR00270, encoded by SLC27A6 or FABP3 or SLC27A1 or CD36 or SLC27A3 or FABP2 or FABP1 or FABP7 or FABP5 or SLC27A4 or FABP6 or FABP4 or FABP12 or FABP9. Closed in the default model.
- (7Z)-octadecenoic acid [cytosol] + ATP [cytosol] + H2O [cytosol] → (7Z)-octadecenoic acid [extracellular] + ADP [cytosol] + H+ [cytosol] + Pi [cytosol]. MAR00273, encoded by ABCA1. Closed in the default model.
- (7Z)-tetradecenoic acid [extracellular] → (7Z)-tetradecenoic acid [cytosol]. MAR00203, encoded by SLC27A6 or FABP3 or SLC27A1 or CD36 or SLC27A3 or FABP2 or FABP1 or FABP7 or FABP5 or SLC27A4 or FABP6 or FABP4 or FABP12 or FABP9. Closed in the default model.
- (7Z)-tetradecenoic acid [cytosol] + ATP [cytosol] + H2O [cytosol] → (7Z)-tetradecenoic acid [extracellular] + ADP [cytosol] + H+ [cytosol] + Pi [cytosol]. MAR00207, encoded by ABCA1. Closed in the default model.
- (9E)-tetradecenoic acid [extracellular] → (9E)-tetradecenoic acid [cytosol]. MAR00199, encoded by SLC27A6 or FABP3 or SLC27A1 or CD36 or SLC27A3 or FABP2 or FABP1 or FABP7 or FABP5 or SLC27A4 or FABP6 or FABP4 or FABP12 or FABP9. Closed in the default model.
- (9E)-tetradecenoic acid [cytosol] + ATP [cytosol] + H2O [cytosol] → (9E)-tetradecenoic acid [extracellular] + ADP [cytosol] + H+ [cytosol] + Pi [cytosol]. MAR00202, encoded by ABCA1. Closed in the default model.
- (9Z,12Z,15Z,18Z)-TTA [extracellular] → (9Z,12Z,15Z,18Z)-TTA [cytosol]. MAR00416, encoded by SLC27A6 or FABP3 or SLC27A1 or CD36 or SLC27A3 or FABP2 or FABP1 or FABP7 or FABP5 or SLC27A4 or FABP6 or FABP4 or FABP12 or FABP9.
- (9Z,12Z,15Z,18Z)-TTA [cytosol] + ATP [cytosol] + H2O [cytosol] → (9Z,12Z,15Z,18Z)-TTA [extracellular] + ADP [cytosol] + H+ [cytosol] + Pi [cytosol]. MAR00419, encoded by ABCA1. Closed in the default model.
- (9Z,12Z,15Z,18Z,21Z)-TPA [extracellular] → (9Z,12Z,15Z,18Z,21Z)-TPA [cytosol]. MAR00368, encoded by SLC27A6 or FABP3 or SLC27A1 or CD36 or SLC27A3 or FABP2 or FABP1 or FABP7 or FABP5 or SLC27A4 or FABP6 or FABP4 or FABP12 or FABP9.
- (9Z,12Z,15Z,18Z,21Z)-TPA [cytosol] + ATP [cytosol] + H2O [cytosol] → (9Z,12Z,15Z,18Z,21Z)-TPA [extracellular] + ADP [cytosol] + H+ [cytosol] + Pi [cytosol]. MAR00371, encoded by ABCA1. Closed in the default model.
- 10,13,16,19-docosatetraenoic acid [extracellular] → 10,13,16,19-docosatetraenoic acid [cytosol]. MAR00388, encoded by SLC27A6 or FABP3 or SLC27A1 or CD36 or SLC27A3 or FABP2 or FABP1 or FABP7 or FABP5 or SLC27A4 or FABP6 or FABP4 or FABP12 or FABP9.
- 10,13,16,19-docosatetraenoic acid [cytosol] + ATP [cytosol] + H2O [cytosol] → 10,13,16,19-docosatetraenoic acid [extracellular] + ADP [cytosol] + H+ [cytosol] + Pi [cytosol]. MAR00391, encoded by ABCA1. Closed in the default model.
- 10,13,16-docosatriynoic acid [extracellular] → 10,13,16-docosatriynoic acid [cytosol]. MAR00436, encoded by SLC27A6 or FABP3 or SLC27A1 or CD36 or SLC27A3 or FABP2 or FABP1 or FABP7 or FABP5 or SLC27A4 or FABP6 or FABP4 or FABP12 or FABP9. Closed in the default model.
- 10,13,16-docosatriynoic acid [cytosol] + ATP [cytosol] + H2O [cytosol] → 10,13,16-docosatriynoic acid [extracellular] + ADP [cytosol] + H+ [cytosol] + Pi [cytosol]. MAR00439, encoded by ABCA1.
- 12,15,18,21-tetracosatetraenoic acid [extracellular] → 12,15,18,21-tetracosatetraenoic acid [cytosol]. MAR00392, encoded by SLC27A6 or FABP3 or SLC27A1 or CD36 or SLC27A3 or FABP2 or FABP1 or FABP7 or FABP5 or SLC27A4 or FABP6 or FABP4 or FABP12 or FABP9. Closed in the default model.
- 12,15,18,21-tetracosatetraenoic acid [cytosol] + ATP [cytosol] + H2O [cytosol] → 12,15,18,21-tetracosatetraenoic acid [extracellular] + ADP [cytosol] + H+ [cytosol] + Pi [cytosol]. MAR00395, encoded by ABCA1.
- 13,16,19-docosatrienoic acid [extracellular] → 13,16,19-docosatrienoic acid [cytosol]. MAR00384, encoded by SLC27A6 or FABP3 or SLC27A1 or CD36 or SLC27A3 or FABP2 or FABP1 or FABP7 or FABP5 or SLC27A4 or FABP6 or FABP4 or FABP12 or FABP9. Closed in the default model.
- 13,16,19-docosatrienoic acid [cytosol] + ATP [cytosol] + H2O [cytosol] → 13,16,19-docosatrienoic acid [extracellular] + ADP [cytosol] + H+ [cytosol] + Pi [cytosol]. MAR00387, encoded by ABCA1.
- 7-palmitoleic acid [extracellular] → 7-palmitoleic acid [cytosol]. MAR00232, encoded by SLC27A6 or FABP3 or SLC27A1 or CD36 or SLC27A3 or FABP2 or FABP1 or FABP7 or FABP5 or SLC27A4 or FABP6 or FABP4 or FABP12 or FABP9. Closed in the default model.
- 7-palmitoleic acid [cytosol] + ATP [cytosol] + H2O [cytosol] → 7-palmitoleic acid [extracellular] + ADP [cytosol] + H+ [cytosol] + Pi [cytosol]. MAR00235, encoded by ABCA1. Closed in the default model.
- 8,11-eicosadienoic acid [extracellular] → 8,11-eicosadienoic acid [cytosol]. MAR00300, encoded by SLC27A6 or FABP3 or SLC27A1 or CD36 or SLC27A3 or FABP2 or FABP1 or FABP7 or FABP5 or SLC27A4 or FABP6 or FABP4 or FABP12 or FABP9. Closed in the default model.
- 8,11-eicosadienoic acid [cytosol] + ATP [cytosol] + H2O [cytosol] → 8,11-eicosadienoic acid [extracellular] + ADP [cytosol] + H+ [cytosol] + Pi [cytosol]. MAR00303, encoded by ABCA1. Closed in the default model.
- 9-eicosenoic acid [extracellular] → 9-eicosenoic acid [cytosol]. MAR00296, encoded by SLC27A6 or FABP3 or SLC27A1 or CD36 or SLC27A3 or FABP2 or FABP1 or FABP7 or FABP5 or SLC27A4 or FABP6 or FABP4 or FABP12 or FABP9.
- 9-eicosenoic acid [cytosol] + ATP [cytosol] + H2O [cytosol] → 9-eicosenoic acid [extracellular] + ADP [cytosol] + H+ [cytosol] + Pi [cytosol]. MAR00299, encoded by ABCA1. Closed in the default model.
- 9-heptadecylenic acid [extracellular] → 9-heptadecylenic acid [cytosol]. MAR00244, encoded by SLC27A6 or FABP3 or SLC27A1 or CD36 or SLC27A3 or FABP2 or FABP1 or FABP7 or FABP5 or SLC27A4 or FABP6 or FABP4 or FABP12 or FABP9. Closed in the default model.
- 9-heptadecylenic acid [cytosol] + ATP [cytosol] + H2O [cytosol] → 9-heptadecylenic acid [extracellular] + ADP [cytosol] + H+ [cytosol] + Pi [cytosol]. MAR00247, encoded by ABCA1. Closed in the default model.
- adrenic acid [extracellular] → adrenic acid [cytosol]. MAR00412, encoded by SLC27A6 or FABP3 or SLC27A1 or CD36 or SLC27A3 or FABP2 or FABP1 or FABP7 or FABP5 or SLC27A4 or FABP6 or FABP4 or FABP12 or FABP9. Closed in the default model.
- adrenic acid [cytosol] + ATP [cytosol] + H2O [cytosol] → ADP [cytosol] + adrenic acid [extracellular] + H+ [cytosol] + Pi [cytosol]. MAR00415, encoded by ABCA1. Closed in the default model.
- adrenic acid [extracellular] + Na+ [extracellular] → adrenic acid [cytosol] + Na+ [cytosol]. MAR08944 (EC 6.2.1.-), encoded by SLC27A6 or SLC27A1 or SLC27A3 or SLC27A4.
- behenic acid [extracellular] → behenic acid [cytosol]. MAR00312, encoded by SLC27A6 or FABP3 or SLC27A1 or CD36 or SLC27A3 or FABP2 or FABP1 or FABP7 or FABP5 or SLC27A4 or FABP6 or FABP4 or FABP12 or FABP9.
- ATP [cytosol] + behenic acid [cytosol] + H2O [cytosol] → ADP [cytosol] + behenic acid [extracellular] + H+ [cytosol] + Pi [cytosol]. MAR00317, encoded by ABCA1. Closed in the default model.
- cerotic acid [extracellular] → cerotic acid [cytosol]. MAR00340, encoded by SLC27A6 or FABP3 or SLC27A1 or CD36 or SLC27A3 or FABP2 or FABP1 or FABP7 or FABP5 or SLC27A4 or FABP6 or FABP4 or FABP12 or FABP9.
- ATP [cytosol] + cerotic acid [cytosol] + H2O [cytosol] → ADP [cytosol] + cerotic acid [extracellular] + H+ [cytosol] + Pi [cytosol]. MAR00343, encoded by ABCA1. Closed in the default model.
- cis-cetoleic acid [extracellular] → cis-cetoleic acid [cytosol]. MAR00322, encoded by SLC27A6 or FABP3 or SLC27A1 or CD36 or SLC27A3 or FABP2 or FABP1 or FABP7 or FABP5 or SLC27A4 or FABP6 or FABP4 or FABP12 or FABP9. Closed in the default model.
- ATP [cytosol] + cis-cetoleic acid [cytosol] + H2O [cytosol] → ADP [cytosol] + cis-cetoleic acid [extracellular] + H+ [cytosol] + Pi [cytosol]. MAR00325, encoded by ABCA1.
- cis-erucic acid [extracellular] → cis-erucic acid [cytosol]. MAR00318, encoded by SLC27A6 or FABP3 or SLC27A1 or CD36 or SLC27A3 or FABP2 or FABP1 or FABP7 or FABP5 or SLC27A4 or FABP6 or FABP4 or FABP12 or FABP9.
- ATP [cytosol] + cis-erucic acid [cytosol] + H2O [cytosol] → ADP [cytosol] + cis-erucic acid [extracellular] + H+ [cytosol] + Pi [cytosol]. MAR00321, encoded by ABCA1. Closed in the default model.
- cis-gondoic acid [extracellular] → cis-gondoic acid [cytosol]. MAR00292, encoded by SLC27A6 or FABP3 or SLC27A1 or CD36 or SLC27A3 or FABP2 or FABP1 or FABP7 or FABP5 or SLC27A4 or FABP6 or FABP4 or FABP12 or FABP9.
- ATP [cytosol] + cis-gondoic acid [cytosol] + H2O [cytosol] → ADP [cytosol] + cis-gondoic acid [extracellular] + H+ [cytosol] + Pi [cytosol]. MAR00295, encoded by ABCA1. Closed in the default model.
- ATP [cytosol] + cis-gondoic acid [extracellular] + H2O [cytosol] → ADP [cytosol] + cis-gondoic acid [cytosol] + H+ [cytosol] + Pi [cytosol]. Transport of 11-Cis-Eicosenoate, Active, encoded by SLC27A5 or SLC27A6 or SLC27A1 or SLC27A2 or SLC27A3 or SLC27A4. PMID 16868315, 17901542, 16357361, 17495600. Closed in the default model.
- cis-vaccenic acid [extracellular] → cis-vaccenic acid [cytosol]. MAR00258, encoded by SLC27A6 or FABP3 or SLC27A1 or CD36 or SLC27A3 or FABP2 or FABP1 or FABP7 or FABP5 or SLC27A4 or FABP6 or FABP4 or FABP12 or FABP9. Closed in the default model.
- ATP [cytosol] + cis-vaccenic acid [cytosol] + H2O [cytosol] → ADP [cytosol] + cis-vaccenic acid [extracellular] + H+ [cytosol] + Pi [cytosol]. MAR00261, encoded by ABCA1.
- DHA [extracellular] → DHA [cytosol]. MAR00376, encoded by SLC27A6 or FABP3 or SLC27A1 or CD36 or SLC27A3 or FABP2 or FABP1 or FABP7 or FABP5 or SLC27A4 or FABP6 or FABP4 or FABP12 or FABP9. Closed in the default model.
- ATP [cytosol] + DHA [cytosol] + H2O [cytosol] → ADP [cytosol] + DHA [extracellular] + H+ [cytosol] + Pi [cytosol]. MAR00379, encoded by ABCA1.
- DHA [extracellular] + Na+ [extracellular] → DHA [cytosol] + Na+ [cytosol]. MAR08945 (EC 6.2.1.-), encoded by SLC27A6 or SLC27A1 or SLC27A3 or SLC27A4. Closed in the default model.
- DPA [extracellular] → DPA [cytosol]. MAR00364, encoded by SLC27A6 or FABP3 or SLC27A1 or CD36 or SLC27A3 or FABP2 or FABP1 or FABP7 or FABP5 or SLC27A4 or FABP6 or FABP4 or FABP12 or FABP9.
- ATP [cytosol] + DPA [cytosol] + H2O [cytosol] → ADP [cytosol] + DPA [extracellular] + H+ [cytosol] + Pi [cytosol]. MAR00367, encoded by ABCA1. Closed in the default model.
- eicosanoate [extracellular] → eicosanoate [cytosol]. MAR00282, encoded by SLC27A6 or FABP3 or SLC27A1 or CD36 or SLC27A3 or FABP2 or FABP1 or FABP7 or FABP5 or SLC27A4 or FABP6 or FABP4 or FABP12 or FABP9. Closed in the default model.
- ATP [cytosol] + eicosanoate [cytosol] + H2O [cytosol] → ADP [cytosol] + eicosanoate [extracellular] + H+ [cytosol] + Pi [cytosol]. MAR00287, encoded by ABCA1.
- eicosanoate [extracellular] + Na+ [extracellular] → eicosanoate [cytosol] + Na+ [cytosol]. MAR08942 (EC 6.2.1.-), encoded by SLC27A6 or SLC27A1 or SLC27A3 or SLC27A4. Closed in the default model.
- ATP [cytosol] + CoA [cytosol] + eicosanoate [extracellular] → AMP [cytosol] + eicosanoyl-CoA [cytosol] + PPi [cytosol]. Uptake of Arachidate, no gene assigned. PMID 10518211, 20086080, 12856180, 26635907. Closed in the default model.
- eicosanoyl-CoA [cytosol] ⇌ eicosanoyl-CoA [peroxisome]. Fatty Acid Intracellular Transport, no gene assigned.
- elaidate [extracellular] → elaidate [cytosol]. MAR00266, encoded by SLC27A6 or FABP3 or SLC27A1 or CD36 or SLC27A3 or FABP2 or FABP1 or FABP7 or FABP5 or SLC27A4 or FABP6 or FABP4 or FABP12 or FABP9. PMID 12856180, 12883891, 11023036, 1554704, 18021224, 4553030, 793184, 8725559, 8781017, 12739169. Closed in the default model.
- ATP [cytosol] + elaidate [cytosol] + H2O [cytosol] → ADP [cytosol] + elaidate [extracellular] + H+ [cytosol] + Pi [cytosol]. MAR00269, encoded by ABCA1. PMID 16858612.
- EPA [extracellular] → EPA [cytosol]. MAR00360, encoded by SLC27A6 or FABP3 or SLC27A1 or CD36 or SLC27A3 or FABP2 or FABP1 or FABP7 or FABP5 or SLC27A4 or FABP6 or FABP4 or FABP12 or FABP9.
- ATP [cytosol] + EPA [cytosol] + H2O [cytosol] → ADP [cytosol] + EPA [extracellular] + H+ [cytosol] + Pi [cytosol]. MAR00363, encoded by ABCA1. Closed in the default model.
- EPA [cytosol] ⇌ EPA [peroxisome]. MAR02575, no gene assigned.
- EPA [cytosol] ⇌ EPA [nucleus]. MAR02564, no gene assigned.
- EPA + H+ + NADPH + O2 → (18R)-HEPE + H2O + NADP+ in the cytosol. MAR02585 (EC 1.14.99.1), encoded by PTGS2 or PTGS1.
- (18R)-HEPE [cytosol] + ATP [cytosol] + H2O [cytosol] → ADP [cytosol] + H+ [cytosol] + Pi [cytosol] + (18R)-HEPE [extracellular]. Transport (ATP-Dependent) into Extracellular Space (EC 3.6.3.44), encoded by ABCC1 or ABCC4. PMID 18353444, 23945567.
- EPA [cytosol] ⇌ EPA [endoplasmic reticulum]. MAR02569, no gene assigned.
- henicosanoic acid [extracellular] → henicosanoic acid [cytosol]. MAR00308, encoded by SLC27A6 or FABP3 or SLC27A1 or CD36 or SLC27A3 or FABP2 or FABP1 or FABP7 or FABP5 or SLC27A4 or FABP6 or FABP4 or FABP12 or FABP9.
- ATP [cytosol] + H2O [cytosol] + henicosanoic acid [cytosol] → ADP [cytosol] + H+ [cytosol] + henicosanoic acid [extracellular] + Pi [cytosol]. MAR00311, encoded by ABCA1. Closed in the default model.
- lauric acid [extracellular] → lauric acid [cytosol]. MAR00187, encoded by SLC27A6 or FABP3 or SLC27A1 or CD36 or SLC27A3 or FABP2 or FABP1 or FABP7 or FABP5 or SLC27A4 or FABP6 or FABP4 or FABP12 or FABP9. PMID 12856180, 12883891, 11023036, 1554704, 18021224, 4553030, 793184, 8725559, 8781017, 12739169. Closed in the default model.
- ATP [cytosol] + H2O [cytosol] + lauric acid [cytosol] → ADP [cytosol] + H+ [cytosol] + lauric acid [extracellular] + Pi [cytosol]. MAR00190, encoded by CA12 or CA2 or CA9 or CA14 or CA6 or CA1 or NAE1 or CA3 or ABCA1 or AP1G1 or CA4 or CA7 or CA5B or CA5A or CA8 or CA13. PMID 16858612.
- lignocerate [extracellular] → lignocerate [cytosol]. MAR00330, encoded by SLC27A6 or FABP3 or SLC27A1 or CD36 or SLC27A3 or FABP2 or FABP1 or FABP7 or FABP5 or SLC27A4 or FABP6 or FABP4 or FABP12 or FABP9. PMID 12856180, 12883891, 11023036, 1554704, 18021224, 4553030, 793184, 8725559, 8781017, 12739169. Closed in the default model.
- ATP [cytosol] + H2O [cytosol] + lignocerate [cytosol] → ADP [cytosol] + H+ [cytosol] + lignocerate [extracellular] + Pi [cytosol]. MAR00335, encoded by ABCA1. PMID 16858612. Closed in the default model.
- lignocerate [extracellular] + Na+ [extracellular] → lignocerate [cytosol] + Na+ [cytosol]. MAR08946 (EC 6.2.1.-), encoded by SLC27A6 or SLC27A1 or SLC27A3 or SLC27A4. Closed in the default model.
- ATP [cytosol] + CoA [cytosol] + lignocerate [extracellular] → AMP [cytosol] + PPi [cytosol] + tetracosanoyl-CoA [cytosol]. Lignocerate Transport by FATP, encoded by SLC27A1 or SLC27A2.
- tetracosanoyl-CoA [cytosol] ⇌ tetracosanoyl-CoA [peroxisome]. MAR03019, encoded by ABCD1.
- ATP [cytosol] + H2O [cytosol] + tetracosanoyl-CoA [cytosol] → ADP [cytosol] + H+ [cytosol] + Pi [cytosol] + tetracosanoyl-CoA [peroxisome]. Transport of Lignocericyl Coenzyme A from Cytosol to Peroxisome., encoded by ABCD1 and ABCD2. PMID 17039367, 11248239, 18854420.
- linoleate [extracellular] → linoleate [cytosol]. MAR00396, encoded by SLC27A6 or FABP3 or SLC27A1 or CD36 or SLC27A3 or FABP2 or FABP1 or FABP7 or FABP5 or SLC27A4 or FABP6 or FABP4 or FABP12 or FABP9. PMID 12883891, 12856180, 11023036, 1554704, 18021224, 4553030, 793184, 8725559, 8781017, 12739169. Closed in the default model.
- ATP [cytosol] + H2O [cytosol] + linoleate [cytosol] → ADP [cytosol] + H+ [cytosol] + linoleate [extracellular] + Pi [cytosol]. MAR00399, encoded by ABCA1. PMID 16858612.
- ATP [cytosol] + CoA [cytosol] + linoleate [extracellular] → AMP [cytosol] + linoleoyl-CoA [cytosol] + PPi [cytosol]. Uptake of Linoleic Acid, encoded by SLC27A4. PMID 10518211, 20086080, 12856180, 26635907. Closed in the default model.
- ATP [cytosol] + H2O [cytosol] + linoleoyl-CoA [cytosol] → ADP [cytosol] + H+ [cytosol] + linoleoyl-CoA [peroxisome] + Pi [cytosol]. MAR03013, encoded by IDH3G or PDZD4 or ABCD1 or SLC6A8 or PNCK or DUSP9 or SSR4 or SRPK3 or BCAP31 or PLXNB3 or L1CAM. PMID 18619829.
- linoleoyl-CoA [cytosol] ⇌ linoleoyl-CoA [endoplasmic reticulum]. Transport Reaction (EC 2.3.1.15), no gene assigned. PMID 17466261.
- margaric acid [extracellular] → margaric acid [cytosol]. MAR00236, encoded by SLC27A6 or FABP3 or SLC27A1 or CD36 or SLC27A3 or FABP2 or FABP1 or FABP7 or FABP5 or SLC27A4 or FABP6 or FABP4 or FABP12 or FABP9.
- ATP [cytosol] + H2O [cytosol] + margaric acid [cytosol] → ADP [cytosol] + H+ [cytosol] + margaric acid [extracellular] + Pi [cytosol]. MAR00239, encoded by ABCA1. Closed in the default model.
- mead acid [extracellular] → mead acid [cytosol]. MAR00304, encoded by SLC27A6 or FABP3 or SLC27A1 or CD36 or SLC27A3 or FABP2 or FABP1 or FABP7 or FABP5 or SLC27A4 or FABP6 or FABP4 or FABP12 or FABP9. Closed in the default model.
- ATP [cytosol] + H2O [cytosol] + mead acid [cytosol] → ADP [cytosol] + H+ [cytosol] + mead acid [extracellular] + Pi [cytosol]. MAR00307, encoded by ABCA1.
- myristic acid [extracellular] → myristic acid [cytosol]. MAR00195, encoded by SLC27A6 or FABP3 or SLC27A1 or CD36 or SLC27A3 or FABP2 or FABP1 or FABP7 or FABP5 or SLC27A4 or FABP6 or FABP4 or FABP12 or FABP9. PMID 12856180, 12883891, 11023036, 1554704, 18021224, 4553030, 793184, 8725559, 8781017, 12739169. Closed in the default model.
- ATP [cytosol] + H2O [cytosol] + myristic acid [cytosol] → ADP [cytosol] + H+ [cytosol] + myristic acid [extracellular] + Pi [cytosol]. MAR00198, encoded by ABCA1. PMID 16858612. Closed in the default model.
- ATP [cytosol] + CoA [cytosol] + myristic acid [extracellular] → AMP [cytosol] + myristoyl-CoA [cytosol] + PPi [cytosol]. Uptake of Hexadecanoate, no gene assigned. PMID 10518211, 20086080, 12856180, 26635907.
- SMCFA-blood-pool → 0.125 butyrate + 0.125 decanoic acid + 0.125 heptylic acid + 0.125 hexanoic acid + 0.125 nonanoic acid + 0.125 octanoic acid + 0.125 undecylic acid + 0.125 valeric acid in the extracellular. MAR00017, no gene assigned. Closed in the default model.
- decanoic acid [extracellular] ⇌ decanoic acid [cytosol]. MAR00179, encoded by SLC27A6 or FABP3 or SLC27A1 or CD36 or SLC27A3 or FABP2 or FABP1 or FABP7 or FABP5 or SLC27A4 or FABP6 or FABP4 or FABP12 or FABP9. PMID 12856180, 12883891, 11023036, 1554704, 18021224, 4553030, 793184, 8725559, 8781017, 12739169.
- ATP [cytosol] + decanoic acid [cytosol] + H2O [cytosol] → ADP [cytosol] + decanoic acid [extracellular] + H+ [cytosol] + Pi [cytosol]. ATP-Binding Cassette (ABC) Tcdb:3.A.1.211.1 (EC 1.3.1.27), encoded by ABCA1. PMID 16858612. Closed in the default model.
- heptylic acid [extracellular] → heptylic acid [cytosol]. MAR00170, encoded by SLC27A6 or FABP3 or SLC27A1 or CD36 or SLC27A3 or FABP2 or FABP1 or FABP7 or FABP5 or SLC27A4 or FABP6 or FABP4 or FABP12 or FABP9. Closed in the default model.
- hexanoic acid [extracellular] ⇌ hexanoic acid [cytosol]. MAR00167, encoded by SLC27A6 or FABP3 or SLC27A1 or CD36 or SLC27A3 or FABP2 or FABP1 or FABP7 or FABP5 or SLC27A4 or FABP6 or FABP4 or FABP12 or FABP9.
- nonanoic acid [extracellular] ⇌ nonanoic acid [cytosol]. MAR00176, encoded by SLC27A6 or FABP3 or SLC27A1 or CD36 or SLC27A3 or FABP2 or FABP1 or FABP7 or FABP5 or SLC27A4 or FABP6 or FABP4 or FABP12 or FABP9.
- octanoic acid [extracellular] ⇌ octanoic acid [cytosol]. MAR00173, encoded by SLC27A6 or FABP3 or SLC27A1 or CD36 or SLC27A3 or FABP2 or FABP1 or FABP7 or FABP5 or SLC27A4 or FABP6 or FABP4 or FABP12 or FABP9.
- undecylic acid [extracellular] → undecylic acid [cytosol]. MAR00183, encoded by SLC27A6 or FABP3 or SLC27A1 or CD36 or SLC27A3 or FABP2 or FABP1 or FABP7 or FABP5 or SLC27A4 or FABP6 or FABP4 or FABP12 or FABP9. Closed in the default model.
- valeric acid [extracellular] ⇌ valeric acid [cytosol]. MAR00164, encoded by SLC27A6 or FABP3 or SLC27A1 or CD36 or SLC27A3 or FABP2 or FABP1 or FABP7 or FABP5 or SLC27A4 or FABP6 or FABP4 or FABP12 or FABP9.
- phytanic acid [extracellular] → phytanic acid [cytosol]. MAR00440, no gene assigned.
- phytanic acid [cytosol] → phytanic acid [peroxisome]. MAR03478, no gene assigned.
- ATP [cytosol] + bile-PC pool [cytosol] + H2O [cytosol] → ADP [cytosol] + bile-PC pool [extracellular] + H+ [cytosol] + Pi [cytosol]. MAR00470, encoded by ABCB4. PMID 12663868, 16622704, 17404808.
- glucosylceramide pool [cytosol] ⇌ glucosylceramide pool [extracellular]. MAR00770, encoded by GLTP.
- ATP [Golgi apparatus] + glucosylceramide pool [extracellular] + H2O [Golgi apparatus] → ADP [Golgi apparatus] + glucosylceramide pool [Golgi apparatus] + H+ [Golgi apparatus] + Pi [Golgi apparatus]. Endocytosis of Glucosylceramide, no gene assigned. Closed in the default model.
- glucosylceramide pool [cytosol] ⇌ glucosylceramide pool [Golgi apparatus]. MAR08146, encoded by CERT1.
- glucosylceramide pool [Golgi apparatus] → glucosylceramide pool [extracellular]. Vesicle Transport of Glucosylceramide from Golgi to Extracellular, no gene assigned.
- ATP [lysosome] + glucosylceramide pool [extracellular] + H2O [lysosome] → ADP [lysosome] + glucosylceramide pool [lysosome] + H+ [lysosome] + Pi [lysosome]. Endocytosis of Glucosylceramide, no gene assigned. Closed in the default model.
- glucosylceramide pool [cytosol] ⇌ glucosylceramide pool [lysosome]. MAR00769, no gene assigned.
- sphingosine-1-phosphate [cytosol] ⇌ sphingosine-1-phosphate [extracellular]. MAR00782, no gene assigned.
- D-lactate [extracellular] + H+ [extracellular] → D-lactate [cytosol] + H+ [cytosol]. MAR03858, encoded by SLC16A8 or SLC16A6 or SLC16A7 or SLC16A3 or SLC16A1 or SLC16A4 or SLC16A5.
- D-lactate [cytosol] + H+ [cytosol] ⇌ D-lactate [mitochondria] + H+ [mitochondria]. MAR08513, encoded by SLC16A1.
- O2- [cytosol] ⇌ O2- [extracellular]. MAR03959, no gene assigned.
- ATP + H2O → ADP + H+ + Pi in the cytosol. MAR03964, no gene assigned. Closed in the default model.
- pyridoxal [cytosol] ⇌ pyridoxal [extracellular]. MAR04062, no gene assigned. PMID 14977409, 4469603.
- pyridoxal-phosphate [cytosol] ⇌ pyridoxal-phosphate [extracellular]. MAR04063, no gene assigned. PMID 14977409.
- xanthurenate [cytosol] ⇌ xanthurenate [extracellular]. MAR04249, no gene assigned. PMID 18124509, 6027578.
- methylimidazoleacetic acid [cytosol] ⇌ methylimidazoleacetic acid [extracellular]. MAR04432, no gene assigned.
- adenine [cytosol] ⇌ adenine [extracellular]. MAR04847, encoded by SLC29A2. PMID 12838422, 168203, 3728675, 8438778, 12006583, 14747464, 16595656, 17187757, 17279066, 6778226, 7479738, 7419607, 1260500.
- hypoxanthine [cytosol] ⇌ hypoxanthine [extracellular]. MAR04848, encoded by SLC29A2. PMID 12838422, 168203, 3728675, 8438778, 12006583, 14747464, 16595656, 17187757, 17279066, 6778226, 7479738, 7419607, 1260500.
- NH3 [cytosol] → NH3 [extracellular]. MAR04873, encoded by RHAG. PMID 3888072. Closed in the default model.
- uracil [cytosol] ⇌ uracil [extracellular]. MAR04882, encoded by SLC29A2. PMID 12838422, 168203, 3728675, 8438778, 12006583, 14747464, 16595656, 17187757, 17279066, 6778226, 7479738, 7419607, 1260500.
- H2O [cytosol] → H2O [extracellular]. MAR04885, encoded by AQP6 or SLC5A1 or AQP8 or AQP10 or AQP5 or AQP7 or AQP3 or AQP2 or AQP4 or AQP1 or AQP7B. PMID 3888072, 4684694. Closed in the default model.
- O2 [cytosol] → O2 [extracellular]. MAR04896, no gene assigned. Closed in the default model.
- 3 Na+ [extracellular] + Pi [extracellular] → 3 Na+ [cytosol] + Pi [cytosol]. MAR04910, encoded by SLC17A2 or SLC17A3 or SLC17A1 or SLC34A1 or SLC17A4 or SLC34A2. PMID 12750889, 12759754, 12806205, 12811560. Closed in the default model.
- 3 Na+ [extracellular] + 2 Pi [extracellular] → 3 Na+ [cytosol] + 2 Pi [cytosol]. MAR04911, encoded by SLC20A1 or SLC20A2.
- 2 Na+ [extracellular] + Pi [extracellular] → 2 Na+ [cytosol] + Pi [cytosol]. MAR04912, encoded by SLC20A1 or SLC20A2 or SLC34A3. Closed in the default model.
- CO2 [cytosol] ⇌ CO2 [extracellular]. MAR04919, no gene assigned. PMID 3888072, 911815.
- 3 Na+ [extracellular] + succinate [extracellular] → 3 Na+ [cytosol] + succinate [cytosol]. MAR04938, encoded by SLC13A3. PMID 12739168, 12915942.
- 2 Na+ [extracellular] + succinate [extracellular] → 2 Na+ [cytosol] + succinate [cytosol]. MAR04939, encoded by SLC13A2. Closed in the default model.
- UTP [cytosol] → UTP [extracellular]. MAR04947, no gene assigned. PMID 179827, 9305892. Closed in the default model.
- acetaldehyde [cytosol] ⇌ acetaldehyde [extracellular]. MAR04948, no gene assigned.
- urea [cytosol] ⇌ urea [extracellular]. MAR04949, encoded by AQP9 or SLC14A2 or SLC14A1. PMID 10505683, 10747366, 11546670, 12571750, 12856182, 8514890, 9124577.
- nicotinamide [cytosol] ⇌ nicotinamide [extracellular]. MAR04969, no gene assigned. PMID 17928533.
- thymine [cytosol] ⇌ thymine [extracellular]. MAR04980, encoded by SLC29A2. PMID 12838422, 168203, 3728675, 8438778, 12006583, 14747464, 16595656, 17187757, 17279066, 6778226, 7479738, 7419607, 1260500.
- guanine [cytosol] → guanine [extracellular]. MAR04985, encoded by SLC29A2. PMID 12838422, 168203, 3728675, 8438778, 12006583, 14747464, 16595656, 17187757, 17279066, 6778226, 7479738, 7419607, 1260500. Closed in the default model.
- H2S [cytosol] ⇌ H2S [extracellular]. MAR04990, no gene assigned.
- pyridoxine [cytosol] ⇌ pyridoxine [extracellular]. MAR04993, no gene assigned. PMID 14977409.
- spermidine [cytosol] ⇌ spermidine [extracellular]. MAR04994, encoded by SLC22A1. PMID 1526979.
- glucosamine [extracellular] → glucosamine [cytosol]. MAR04996, encoded by SLC2A1 or SLC2A2 or SLC2A4. PMID 12750891.
- ethanol [cytosol] ⇌ ethanol [extracellular]. MAR05000, no gene assigned.
- ribitol [cytosol] ⇌ ribitol [extracellular]. MAR05002, no gene assigned. PMID 15234337.
- bilirubin [extracellular] + Na+ [extracellular] → bilirubin [cytosol] + Na+ [cytosol]. MAR05005, encoded by CP. PMID 11023036, 1554704, 18021224, 4553030, 8725559. Closed in the default model.
- NO [cytosol] ⇌ NO [extracellular]. MAR05009, no gene assigned.
- pyridoxamine [cytosol] ⇌ pyridoxamine [extracellular]. MAR05010, no gene assigned. PMID 14977409.
- methylglyoxal [cytosol] ⇌ methylglyoxal [extracellular]. MAR05011, no gene assigned.
- D-3-amino-isobutanoate [cytosol] → D-3-amino-isobutanoate [extracellular]. MAR05020, no gene assigned.
- NH4+ [cytosol] → NH4+ [extracellular]. MAR05023, encoded by RHAG. Closed in the default model.
- albumin [cytosol] → albumin [extracellular]. MAR05198, no gene assigned. PMID 15843442, 2396980, 3578517, 9160046. Closed in the default model.
- albumin [extracellular] → albumin [lysosome]. MAR05197, no gene assigned. PMID 15843442, 2396980, 3578517, 9160046. Closed in the default model.
- antichymotrypsin [cytosol] → antichymotrypsin [extracellular]. MAR05200, no gene assigned. Closed in the default model.
- antichymotrypsin [extracellular] → antichymotrypsin [lysosome]. MAR05199, no gene assigned. Closed in the default model.
- antitrypsin [cytosol] → antitrypsin [extracellular]. MAR05202, no gene assigned. PMID 12023832, 15843442, 2396980, 3578517, 7544533, 9160046. Closed in the default model.
- antitrypsin [extracellular] → antitrypsin [lysosome]. MAR05201, no gene assigned. PMID 12023832, 15843442, 2396980, 3578517, 7544533, 9160046. Closed in the default model.
- apoA1 [cytosol] ⇌ apoA1 [extracellular]. MAR05206, no gene assigned. PMID 15976321, 16680030.
- apoA1 [extracellular] → apoA1 [lysosome]. MAR05204, no gene assigned. PMID 12006608. Closed in the default model.
- fibrinogen [cytosol] → fibrinogen [extracellular]. MAR05213, no gene assigned. PMID 10766195, 11460506, 18676163, 2695254. Closed in the default model.
- fibrinogen [extracellular] → fibrinogen [lysosome]. MAR05212, no gene assigned. PMID 10766195, 11460506, 18676163, 2695254. Closed in the default model.
- haptoglobin [cytosol] → haptoglobin [extracellular]. MAR05215, no gene assigned. Closed in the default model.
- haptoglobin [extracellular] → haptoglobin [lysosome]. MAR05214, no gene assigned. Closed in the default model.
- plasminogen [cytosol] → plasminogen [extracellular]. MAR05216, no gene assigned. Closed in the default model.
- plasminogen [extracellular] → plasminogen [lysosome]. MAR05217, no gene assigned. Closed in the default model.
- prothrombin [cytosol] → prothrombin [extracellular]. MAR05219, no gene assigned. Closed in the default model.
- prothrombin [extracellular] → prothrombin [lysosome]. MAR05218, no gene assigned. Closed in the default model.
- MAM00186c [cytosol] ⇌ MAM00186s [extracellular]. MAR05221, no gene assigned.
- MAM00186s [extracellular] → MAM00186l [lysosome]. MAR05220, no gene assigned. Closed in the default model.
- LPL [cytosol] → LPL [extracellular]. MAR05231, no gene assigned. Closed in the default model.
- HDL remnant [extracellular] → HDL remnant [lysosome]. MAR05232, no gene assigned. Closed in the default model.
- HDL [endoplasmic reticulum] → HDL [extracellular]. MAR05236, no gene assigned.
- LDL remnant [extracellular] → LDL remnant [lysosome]. MAR05237, no gene assigned.
- LDL [endoplasmic reticulum] → LDL [extracellular]. MAR05240, no gene assigned. Closed in the default model.
- chylomicron remnant [extracellular] → chylomicron remnant [lysosome]. MAR05246, encoded by LDLR.
- ATP [cytosol] + H2O [cytosol] + K+ [extracellular] + Na+ [cytosol] → ADP [cytosol] + H+ [cytosol] + K+ [cytosol] + Na+ [extracellular] + Pi [cytosol]. MAR05295 (EC 3.6.3.9), encoded by (ATP1B4 and FXYD2 and ATP1A1) or (ATP1A2 and ATP1B2 and FXYD2) or (ATP1A2 and ATP1B3 and FXYD2) or (ATP1B4 and ATP1A3 and FXYD2) or (ATP1A3 and FXYD2 and ATP1B1) or (ATP1A3 and ATP1B2 and FXYD2) or (ATP1B3 and ATP1A3 and FXYD2) or (ATP1B4 and ATP1A4 and FXYD2) or (ATP1A4 and FXYD2 and ATP1B1) or (ATP1B2 and ATP1A4 and FXYD2) or (ATP1B3 and ATP1A4 and FXYD2) or (FXYD2 and ATP1B1 and ATP1A1) or (ATP1B2 and FXYD2 and ATP1A1) or (ATP1B3 and FXYD2 and ATP1A1) or (ATP1A2 and ATP1B4 and FXYD2) or (ATP1A2 and FXYD2 and ATP1B1). PMID 2835623, 6258180. Closed in the default model.
- methanol [cytosol] ⇌ methanol [extracellular]. MAR05296, no gene assigned.
- ATP [cytosol] ⇌ ATP [extracellular]. MAR05303, no gene assigned. PMID 10913128, 11147574, 11557556, 12269403, 14613890, 15210701, 15958381, 17124168, 179827, 18697206, 3031070, 3244197, 9305892.
- H+ [extracellular] + Pi [extracellular] → H+ [cytosol] + Pi [cytosol]. MAR05413, encoded by SLC20A1 or SLC20A2.
- ATP [cytosol] + H2O [cytosol] + 2 K+ [extracellular] + 3 Na+ [cytosol] → ADP [cytosol] + H+ [cytosol] + 2 K+ [cytosol] + 3 Na+ [extracellular] + Pi [cytosol]. MAR05429, encoded by (ATP1B4 and FXYD2 and ATP1A1) or (ATP1A2 and ATP1B2 and FXYD2) or (ATP1A2 and ATP1B3 and FXYD2) or (ATP1B4 and ATP1A3 and FXYD2) or (ATP1A3 and FXYD2 and ATP1B1) or (ATP1A3 and ATP1B2 and FXYD2) or (ATP1B3 and ATP1A3 and FXYD2) or (ATP1B4 and ATP1A4 and FXYD2) or (ATP1A4 and FXYD2 and ATP1B1) or (ATP1B2 and ATP1A4 and FXYD2) or (ATP1B3 and ATP1A4 and FXYD2) or (FXYD2 and ATP1B1 and ATP1A1) or (ATP1B2 and FXYD2 and ATP1A1) or (ATP1B3 and FXYD2 and ATP1A1) or (ATP1A2 and ATP1B4 and FXYD2) or (ATP1A2 and FXYD2 and ATP1B1). Closed in the default model.
- H+ [cytosol] + Na+ [extracellular] → H+ [extracellular] + Na+ [cytosol]. MAR05430, encoded by SLC9A3 or SLC9A1 or SLC9A2 or SLC9A5 or SLC9A4 or SLC9A9. Closed in the default model.
- K+ [cytosol] → K+ [extracellular]. MAR05433, encoded by (ABCC8 and KCNJ8) or (ABCC9 and KCNJ8) or (ABCC8 and KCNJ11) or (ABCC9 and KCNJ11). Closed in the default model.

Subsystem: Transport reactions